Cardiolipin Biosynthesis CL(22:5(7Z,10Z,13Z,16Z,19Z)/18:4(6Z,9Z,12Z,15Z)/20:2(11Z,14Z)/20:5(5Z,8Z,11Z,14Z,17Z)) (SMP0709000)

Organism: Rattus norvegicus
Category: Metabolite Pathway / Metabolic

Summary
Cardiolipin (CL) is an important component of the inner mitochondrial membrane where it constitutes about 20% of the total lipid composition. It is essential for the optimal function of numerous enzymes that are involved in mitochondrial energy metabolism (Wikipedia). Cardiolipin biosynthesis occurs mainly in the mitochondria, but there also exists an alternative synthesis route for CDP-diacylglycerol that takes place in the endoplasmic reticulum. This second route may supplement this pathway. All membrane-localized enzymes are coloured dark green in the image. First, dihydroxyacetone phosphate (or glycerone phosphate) from glycolysis is used by the cytosolic enzyme glycerol-3-phosphate dehydrogenase [NAD(+)] to synthesize sn-glycerol 3-phosphate. Second, the mitochondrial outer membrane enzyme glycerol-3-phosphate acyltransferase esterifies an acyl-group to the sn-1 position of sn-glycerol 3-phosphate to form 1-acyl-sn-glycerol 3-phosphate (lysophosphatidic acid or LPA). Third, the enzyme 1-acyl-sn-glycerol-3-phosphate acyltransferase converts LPA into phosphatidic acid (PA or 1,2-diacyl-sn-glycerol 3-phosphate) by esterifying an acyl-group to the sn-2 position of the glycerol backbone. PA is then transferred to the inner mitochondrial membrane to continue cardiolipin synthesis. Fourth, magnesium-dependent phosphatidate cytidylyltransferase catalyzes the conversion of PA into CDP-diacylglycerol. Fifth, CDP-diacylglycerol--glycerol-3-phosphate 3-phosphatidyltransferase synthesizes phosphatidylglycerophosphate (PGP). Sixth, phosphatidylglycerophosphatase and protein-tyrosine phosphatase dephosphorylates PGP to form phosphatidylglycerol (PG). Last, cardiolipin synthase catalyzes the synthesis of cardiolipin by transferring a phosphatidyl group from a second CDP-diacylglycerol to PG. It requires a divalent metal cation cofactor.

References
PMID 15057822, PMID 22673903, PMID 15489334, PMID 15632090